Valine, leucine and isoleucine degradation in Lacticaseibacillus rhamnosus
Subsystem of Lactobacillus rhamnosus strain Lrh15 (Tjmoutinho/Lactobacillus), a genome-scale metabolic model of Lacticaseibacillus rhamnosus. It holds 4 reactions and 2 genes.
The model file names no subsystems; reactions are grouped by the subsystem or pathway that their identifiers have in BiGG, VMH, KEGG or MetaCyc, so a group may be only a fragment of its pathway.

1. L-Isoleucine:2-oxoglutarate aminotransferase (rxn01575_c), EC 2.6.1.42
   2-Oxoglutarate + L-Isoleucine <-> L-Glutamate + 3MOP  (cytosol)
   Genes: 47715_._147_._peg_._56

2. L-Valine:2-oxoglutarate aminotransferase (rxn00903_c), EC 2.6.1.42, 2.6.1.6
   2-Oxoglutarate + L-Valine <-> L-Glutamate + 3-Methyl-2-oxobutanoate  (cytosol)
   Genes: 47715_._147_._peg_._56

3. L-Leucine:2-oxoglutarate aminotransferase (rxn00806_c), EC 2.6.1.42, 2.6.1.6, 2.6.1.67
   2-Oxoglutarate + L-Leucine <-> L-Glutamate + 4MOP  (cytosol)
   Genes: 47715_._147_._peg_._56

4. acetyl-CoA:propanoyl-CoA 2-C-acetyltransferase (rxn00676_c), EC 2.3.1.16, 2.3.1.9
   Acetyl-CoA + Propionyl-CoA <-> CoA + 2-Methylacetoacetyl-CoA  (cytosol)
   Genes: 47715_._147_._peg_._759